ecModel (SysBioChalmers/EnzymeConstrained_humanModels): Exchange/demand reactions (part 1 of 2)
Organism: Homo sapiens
1480 reactions and 11 genes.

1. Serpin Peptidase Inhibitor, Clade A (Alpha-1 Antiproteinase, Antitrypsin), Member 1 Protein Assembly (r1094)
   26 alanine + 7 arginine + 19 asparagine + 24 aspartate + 1672 ATP + 3 cysteine + 32 glutamate + 18 glutamine + 24 glycine + 1672 H2O + 13 histidine + 20 isoleucine + 51 leucine + 34 lysine + 10 methionine + 27 phenylalanine + 19 proline + 25 serine + 30 threonine + 3 tryptophan + 6 tyrosine + 27 valine => 1254 ADP + 418 AMP + antitrypsin + 1254 Pi + 418 PPi  (cytosol)
   Genes: SERPINA1

2. NADH Dehydrogenase (Ubiquinone) 1, AlphaBeta Subcomplex, 1 Protein Assembly (r1096)
   11 alanine + 9 arginine + asparagine + 8 aspartate + 496 ATP + 2 cysteine + 5 glutamate + 7 glutamine + 6 glycine + 496 H2O + histidine + 4 isoleucine + 20 leucine + 4 lysine + 5 methionine + 3 phenylalanine + 9 proline + 8 serine + 6 threonine + 4 tyrosine + 11 valine => 372 ADP + 124 AMP + apo-[ACP] + 372 Pi + 124 PPi  (cytosol)
   Genes: NDUFAB1

3. Acp Protein Assembly (r1097)
   3 alanine + arginine + asparagine + 13 aspartate + 348 ATP + cysteine + 9 glutamate + 3 glutamine + 3 glycine + 348 H2O + histidine + 8 isoleucine + 10 leucine + 7 lysine + 5 methionine + 3 phenylalanine + 5 proline + 3 serine + threonine + 4 tyrosine + 6 valine => 261 ADP + 87 AMP + mitoApo-[ACP] + 261 Pi + 87 PPi  (mitochondria)
   Genes: NDUFAB1

4. Apo-Cib Protein Assembly (r1098)
   5 alanine + 4 arginine + asparagine + 4 aspartate + 332 ATP + 8 glutamate + 3 glutamine + 3 glycine + 332 H2O + 4 isoleucine + 12 leucine + 9 lysine + 2 methionine + 4 phenylalanine + 4 proline + 9 serine + 3 threonine + tryptophan + 7 valine => 249 ADP + 83 AMP + apoC1 + 249 Pi + 83 PPi  (cytosol)
   Genes: APOC1

5. Apo-E Protein Assembly (r1112), EC 4.1.3.6
   39 alanine + 34 arginine + asparagine + 11 aspartate + 1268 ATP + 2 cysteine + 40 glutamate + 32 glutamine + 18 glycine + 1268 H2O + 2 histidine + 2 isoleucine + 41 leucine + 13 lysine + 8 methionine + 4 phenylalanine + 8 proline + 14 serine + 12 threonine + 8 tryptophan + 4 tyrosine + 24 valine => 951 ADP + 317 AMP + apoE + 951 Pi + 317 PPi  (cytosol)
   Genes: APOE

6. Adf Protein Assembly (r1293), EC 3.1.1.13
   8 alanine + 3 asparagine + 7 aspartate + 420 ATP + 5 cysteine + 10 glutamate + 5 glutamine + 5 glycine + 420 H2O + histidine + 4 isoleucine + 6 leucine + 12 lysine + 3 methionine + 9 phenylalanine + 3 proline + 7 serine + 4 threonine + tryptophan + tyrosine + 11 valine => 315 ADP + 105 AMP + 315 Pi + 105 PPi + thioredoxin  (cytosol)
   Genes: TXN

7. Mtrx Protein Assembly (r1294), EC 3.1.1.13
   11 alanine + 9 arginine + 4 asparagine + 12 aspartate + 664 ATP + 3 cysteine + 6 glutamate + 10 glutamine + 10 glycine + 664 H2O + 3 histidine + 9 isoleucine + 15 leucine + 11 lysine + 4 methionine + 6 phenylalanine + 12 proline + 8 serine + 12 threonine + 2 tryptophan + 2 tyrosine + 17 valine => 498 ADP + 166 AMP + 498 Pi + 166 PPi + thioredoxin  (cytosol)
   Genes: TXN2

8. Albumin Protein Assembly (r1092)
   63 alanine + 27 arginine + 17 asparagine + 36 aspartate + 2436 ATP + 35 cysteine + 62 glutamate + 20 glutamine + 13 glycine + 2436 H2O + 16 histidine + 9 isoleucine + 64 leucine + 60 lysine + 7 methionine + 35 phenylalanine + 24 proline + 28 serine + 29 threonine + 2 tryptophan + 19 tyrosine + 43 valine => 1827 ADP + 609 AMP + 1827 Pi + 609 PPi + albumin  (cytosol)
   Genes: ALB

9. Glycogenin Protein Assembly (arm) (arm_r1402)
   22 alanine + 12 arginine + 12 asparagine + 26 aspartate + 1400 ATP + 6 cysteine + 15 glutamate + 14 glutamine + 18 glycine + 1400 H2O + 9 histidine + 12 isoleucine + 39 leucine + 18 lysine + 8 methionine + 20 phenylalanine + 15 proline + 31 serine + 25 threonine + 7 tryptophan + 13 tyrosine + 28 valine => pmet_r1402  (cytosol)
   Genes: GYG2 or GYG1

10. Glycogenin Protein Assembly (No1) (r1402No1)
   0.015179 prot_O15488 [extracellular] + pmet_r1402 [cytosol] => 1050 ADP [cytosol] + 350 AMP [cytosol] + glycogenin [cytosol] + 1050 Pi [cytosol] + 350 PPi [cytosol]
   Genes: GYG2

11. Glycogenin Protein Assembly (No2) (r1402No2)
   0.015179 prot_P46976 [extracellular] + pmet_r1402 [cytosol] => 1050 ADP [cytosol] + 350 AMP [cytosol] + glycogenin [cytosol] + 1050 Pi [cytosol] + 350 PPi [cytosol]
   Genes: GYG1

12. Alkaline Ceramidase 1 (Acer1) Or Alkaline Ceramidase 3 (Acer3) (No1) (ACER12rNo1)
   H2O [endoplasmic reticulum] + dihydroceramide pool [endoplasmic reticulum] + 1.6614e-07 prot_Q9NUN7 [extracellular] => sphinganine [endoplasmic reticulum] + R Total [endoplasmic reticulum]
   Genes: ACER3

13. Alkaline Ceramidase 2 (Acer2) Or Alkaline Ceramidase 3 (Acer3) (arm) (arm_ACER21g)
   ceramide pool + H2O => pmet_ACER21g  (Golgi apparatus)
   Genes: ACER3 or ACER2

14. Alkaline Ceramidase 2 (Acer2) Or Alkaline Ceramidase 3 (Acer3) (No1) (ACER21gNo1)
   1.6614e-07 prot_Q9NUN7 [extracellular] + pmet_ACER21g [Golgi apparatus] => sphingosine [Golgi apparatus] + R Total [Golgi apparatus]
   Genes: ACER3

15. Alkaline Ceramidase 2 (Acer2) Or Alkaline Ceramidase 3 (Acer3) (No2) (ACER21gNo2)
   3.0466e-05 prot_Q5QJU3 [extracellular] + pmet_ACER21g [Golgi apparatus] => sphingosine [Golgi apparatus] + R Total [Golgi apparatus]
   Genes: ACER2

Boundary reactions, extracellular, leaves the system: benzo[a]pyrene; naphthalene; trichloroethene; bromobenzene; 7,12-dimethylbenz[a]anthracene; 4-(n-nitrosomethylamino)-1-(3-pyridyl)-1-butanone; 1-nitronaphthalene; 1,1-dichloroethylene; 1,2-dibromoethane; chylomicron; propanoate; butyrate; valeric acid; hexanoic acid; heptylic acid; octanoic acid; nonanoic acid; decanoic acid; undecylic acid; NEFA blood pool in; glucose; linoleate; linolenate; histidine; isoleucine; leucine; lysine; methionine; phenylalanine; threonine; tryptophan; valine; H2O; O2; VLDL; chylomicron remnant; VLDL remnant; LDL remnant; CO2; alanine; asparagine; glutamine; tyrosine; cysteine; arginine; glycine; proline; serine; aspartate; glutamate; Pi; NH3; sulfate; urate; Fe2+; Na+; HCO3-; H+; zinc; K+; Ca2+; choline; ethanolamine; glycerol; acetate; ornithine; 4-aminobutyrate; dopamine; noradrenaline; 5-hydroxy-L-tryptophan; adrenaline; Fe3+; D-aspartate; D-alanine; ethanol; 5-formyl-THF; PNP; 1-methylnicotinamide; thiamin-P; thiamin-PPP; heme; biotin; biocytin; heparan sulfate proteoglycan; keratan sulfate I; keratan sulfate I, degradation product 1; keratan sulfate II (core 2-linked); keratan sulfate II (core 4-linked); chondroitin sulfate A (GalNAc4S-GlcA) proteoglycan; chondroitin sulfate B - dermatan sulfate (IdoA2S-GalNAc4S) proteoglycan; chondroitin sulfate C (GalNAc6S-GlcA) proteoglycan; chondroitin sulfate D (GlcNAc6S-GlcA2S) proteoglycan; chondroitin sulfate E (GalNAc4,6diS-GlcA) proteoglycan; hyaluronate; hyaluronan biosynthesis, precursor 1; de-Fuc form of PA6; PA6; n2m2nmasn; estradiol-17beta 3-glucuronide; acetoacetate; pyruvate; (R)-3-hydroxybutanoate; L-lactate; D-lactate; mannose; fructose; galactose; ADP-ribose; riboflavin; pantothenate; folate; chloride; alpha-tocopherol; alpha-tocotrienol; gamma-tocopherol; gamma-tocotrienol; ITP; dITP; ascorbate; thiamin; hydrogen-cyanide; homoserine; oxalate; chitin-component; lipoic acid; glucosamine; selenate; 2-acetyl-1-alkyl-sn-glycero-3-phosphocholine; citrulline; D-xylose; glycophosphatidylinositol-(GPI)-anchored-protein-precursor; 10-formyl-THF; 10-formyl-THF-glu(5); 10-formyl-THF-glu(6); 10-formyl-THF-glu(7); 2-hydroxybutyrate; 3,4-dihydroxyphenylethyleneglycol; L-dopa; cGMP; 5alpha-dihydrotestosterone-glucuronide; pentaglutamyl-folate(DHF); 5-methyl-THF; pentaglutamyl-folate(THF); hexaglutamyl-folate(DHF); hexaglutamyl-folate(THF); heptaglutamyl-folate(DHF); heptaglutamyl-folate(THF); acetone; acetylcholine; adenine.

Boundary reactions, extracellular, leaves the system: adenosine; ADP; ADP-ribose-2-phosphate; etiocholan-3alpha-ol-17-one 3-glucuronide; 1-alkyl-2-lysoglycerol-3-phosphocholine; AKG; beta-alanine; AMP; androsterone-glucuronide; 20alpha-hydroxy-4-pregnen-3-one; aquacob(III)alamin; L-arabinose; bilirubin-bisglucuronoside; bilirubin-monoglucuronoside; cAMP; cys-gly; cholate; glycocholate; taurocholate; glycochenodeoxycholate; taurochenodeoxycholate; cholesterol; citrate; CMP; creatine; cytosine; L-carnitine; cytidine; deoxycytidine; deoxyadenosine; deoxyguanosine; dehydroascorbic acid; dihydrofolate; digalactosylceramidesulfate; deoxyinosine; deoxyuridine; aflatoxin B1-exo-8,9-epoxide; 16-glucuronide-estriol; estrone-glucuronide; estrone 3-sulfate; formate; 6-deoxy-L-galactose; (5-L-glutamyl)-L-amino acid; GDP; GMP; GQ1b; guanosine; GSSG; GSH; GTP; guanine; H2O2; hypoxanthine; IDP; IMP; inositol; inosine; cystine; leukotriene C4; LTD4; maltose; maltotriose; methanol; NAD+; NADP+; nicotinamide; O2-; hydroxide; progesterone; D-proline; prostaglandin E1; prostaglandin E2; prostaglandin F2alpha; pyridoxamine; retinoate; sphingosine-1-phosphate; serotonin; sucrose; taurine; THF; thymine; thymidine; thyroxine; trehalose; triiodothyronine; testosterone glucuronide; UDP; UMP; uracil; urea; uridine; UTP; vitamin D2; 16-hydroxyhexadecanoic acid; galactosylglycerol; maltodecaose; XTP; etiocholanolone; ADP-glucose; ADP-mannose; D-ribulose; hyodeoxycholate; 4-nitrophenyl-phosphate; 5-L-gamma-glutamyl; D-glucitol; coproporphyrin III; spermine; adrenic acid; eicosanoate; arachidonate; ATP; DPA; DHA; 1,2-diacylglycerol-LD-TAG pool; (4Z,7Z,10Z,13Z,16Z)-DPA; dihomo-gamma-linolenate; omega-3-arachidonic acid; elaidate; glycogenin G4G7; Glycogen, Structure 4 (Glycogenin-1,6-{2[1,4-Glc], [1,4-Glc]}); palmitate; palmitolate; cerotic acid; histamine; margaric acid; lignocerate; (6Z,9Z)-octadecadienoic acid; gamma-linolenate; 2-lysolecithin pool; 1-acylglycerol-3P-LD-TG1 pool; nervonic acid; stearate; oleate; PC-LD pool; PE-LD pool; PG-CL pool; Phytanate; PS-LD pool; pentadecylic acid; R Total; R Total 2 Position; R Total 3 Position; stearidonic acid; TAG-VLDL pool; (6Z,9Z,12Z,15Z,18Z,21Z)-THA; (9Z,12Z,15Z,18Z,21Z)-TPA; (6Z,9Z,12Z,15Z,18Z)-TPA; (9Z,12Z,15Z,18Z)-TTA; EPA; myristic acid.

Boundary reactions, extracellular, leaves the system: cis-vaccenic acid; cholesterol-ester pool; cholest-5-ene-3beta,7alpha,24(S)-triol; cholest-5-ene-3beta,7alpha,27-triol; CTP; dGMP; dGTP; glycerone; DHAP; dTMP; dTTP; FAD; glucose-1-phosphate; gamma-glutamyl-beta-cyanoalanine; uroporphyrinogen I; coproporphyrinogen I; gamma-glutamyl-3-aminopropiononitrile; GM2; GM1; PRPP; UDP-glucose; CDP; dTDP; L-3-cyanoalanine; antichymotrypsin; antitrypsin; apoA1; haptoglobin; chitobiose; Chenodeoxycholate; tauroursodeoxycholate; glycoursodeoxycholate; sulfochenodeoxycholate; glutathionyl-leukotriene C4; S-glutathionyl-2-4-dinitrobenzene; S-glutathionyl-ethacrynic acid; lithocholate; ursodeoxycholate; sulfotaurolithocholate; reverse triiodthyronine; malonyl-CoA; eicosanoyl-CoA; CoA; 3-oxodocosanoyl-CoA; maltononaose; 2,3-cyclic-UMP; 3-UMP; ceramide pool; alloxan; hepoxilin A3; cis-erucic acid; behenic acid; trans-4-hydroxy-L-proline; 3alpha,12alpha-dihydroxy-5beta-cholanate; taurodeoxycholate; FMN; SAH; kynurenine; quinolinate; 3-hydroxy-L-kynurenine; O-acetylcarnitine; O-propanoylcarnitine; (6Z,9Z)-octadecadienoylcarnitine; octadecenoylcarnitine(5); stearoylcarnitine; L-palmitoylcarnitine; palmitoleoyl-carnitine; 12(S)-HPETE; SAM; O-Arachidonoyl Ethanolamine; 13(S)-HPODE; 5beta-cholestane-3alpha,7alpha,12alpha,24s,25-pentol; 15(S)-HETrE; C12:0-Ethanolamide, Didecanoyl Ethanolamide; Dihomo-Gamma-Linolenoyl Ethanolamide; Docosahexaenoyl Ethanolamide; Docosatetraenoyl Ethanolamide (22:4, Delta 7, 10, 13, 16); Heptadecanoyl Thanolamide (C17:0); Hexadecenoyl Ethanolamide, C16:1-Ethanolamide (Delta 9); homogentisate; Linoleoyl Ethanolamide; (R)-mevalonate; Oleoyl Ethanolamide; 2-Linoleoylglycerophosphocholine; 2-Oleoylglycerophosphocholine; 2-Stearoylglycerophosphocholine; 1-Arachidonoyl-Glycero-3-Phosphocholine; 1-Docosahexaenoylglycerophosphocholine; 1-Eicosadienoylglycerophosphocholine (Delta 11,14); 1-Eicosatrienoylglycerophosphocholine (Delta 11, 14, 17); 1-Heptadecanoylglycerophosphocholine; 1-Linoleoylglycerophosphocholine (Delta 9,12); 1-Myristoylglycerophosphocholine; 1-Pentadecanoylglycerophosphocholine, Sn1-Lpc (15:0); 1-Octadeca-Trienoylglycerophosphocholine, Sn1-Lpc (18:3, Delta 9, 12, 15); 1-Octadeca-Trienoylglycerophosphocholine, Sn1-Lpc (18:3, Delta 6, 9, 12); 1-Nonadecanoylglycerophosphocholine, Sn1-Lpc (19:0); 1-Eicosenoylglycerophosphocholine (Delta 11) ,Sn1-Lpc (20:1); 1-Dihomo-Linolenoylglycerophosphocholine (20:3, Delta 8, 11, 14), Lysopc A C20:3; 1-Eicosatetraenoylglycerophosphocholine (Delta 8, 11, 14, 17), Sn1-Lpc (20:4); 1-Eicosapentenoylglycerophosphocholine (Delta 5, 8, 11, 14, 17), Sn1-Lpc (20:5); 1-Docosatetraenoylglycerophosphocholine (Delta 7, 10, 13, 16), Sn1-Lpc (22:4); 1-Docosapentenoylglycerophosphocholine (Delta 7, 10, 13, 16, 19), Sn1-Lpc (22:5)-W3; 1-Docosapentenoylglycerophosphocholine (Delta 4, 7, 10, 13, 16), Sn1-Lpc (22:5)-W6; 1-Docosahexenoylglycerophosphocholine (Delta 4, 7, 10, 13, 16, 19), Sn1-Lpc (22:6); 1-Lignocericylglycerophosphocholine (24:0), Lysopc A C24; 1-Oleoylglycerophosphocholine (Delta 9); 1-Palmitoylglycerophosphocholine; 1-Palmitoleoylglycerophosphocholine (Delta 9); 1-Stearoylglycerophosphocholine; L-hydroxylysine; 1-Didecanoylglycerophosphoethanolamine (C12:0 Pe); 1-Tridecanoylglycerophosphoethanolamine (C13:0 Pe); 1-Myristoylglycerophosphoethanolamine (C14:0 Pe); 1-Pentadecanoylglycerophosphoethanolamine (C15:0 Pe); 1-Hexadecenoylglycerophosphoethanolamine (C16:1 Pe, Delta 9); 1-Heptadecanoylglycerophosphoethanolamine (C17:0 Pe); 1-Eicosatrienoylglycerophosphoethanolamine (Delta 11, 14, 17), Lpe (20:3); 1-Docosatetraenoyglycerophosphoethanolamine (22:4, Delta 7, 10, 13, 16); 1-Docosahexenoylglyceroethanolamine (Delta 4, 7, 10, 13, 16, 19), Lpe (22:6); 2-Linoleoylglycerophosphoethanolamine; 1-Arachidonoyl-Sn-Glycero-3-Phosphoethanolamine; 1-Dihomo-Linolenoylglycerophosphoethanolamine (20:3, Delta 8, 11, 14); 1-Linoleoylglycerophosphoethanolamine (Delta 9,12); Pentadecanoyl Thanolamide (C15:0); 1-Oleoylglycerophosphoethanolamine (Delta 9); 1-Palmitoylglycerophosphoethanolamine; 1-Stearoylglycerophosphoethanolamine; Palmitoylethanolamide; Sm (D18:0/24:1), Sphingomyelin; Sm (D18:1/14:0), Sphingomyelin; Sm (D18:1/15:0), Sphingomyelin; Sm (D18:1/16:0), Sphingomyelin; Sm (D18:1/16:1), Sphingomyelin; Sm (D18:1/17:0), Sphingomyelin; Sm (D18:1/18:0), Sphingomyelin; Sm (D18:1/18:1), Sphingomyelin; Sm (D18:1/20:0), Sphingomyelin; Sm (D18:1/20:1), Sphingomyelin; Sm (D18:1/21:0), Sphingomyelin; Sm (D18:1/22:0), Sphingomyelin; Sm (D18:1/22:1), Sphingomyelin; Sm (D18:1/23:0), Sphingomyelin; Sm (D18:0/24:0), Sphingomyelin; Sm (D18:0/25:0), Sphingomyelin; Stearoyl Ethanolamide; C14:0-Ethanolamide, Tetradecanoyl Ethanolamide; Tridecanoyl Thanolamide (C13:0); urocanate; 1-Vaccenoyl-Cholesterol, Cholesterol-Ester (18:1, Delta 11).

Boundary reactions, extracellular, leaves the system: 1-Linoleoyl-Cholesterol, Cholesterol-Ester (18:2, Delta 9, 12); 1-Gamma-Linolenoyl-Cholesterol, Cholesterol-Ester (18:3, Delta 6, 9, 12); Cholesteryl Arachidonate, Cholesterol-Ester (20:4, Delta 5,8,11,14); 1-Timnodnoyl-Cholesterol, Cholesterol-Ester (20:5, Delta 5,8,11,14,17); Cholesteryl Docosahexanoate, Cholesterol-Ester (22:6, Delta 4,7,10,13,16,19); cis-gondoic acid; lauric acid; (9E)-tetradecenoic acid; hippurate; P-Cresol; SM pool; N-acetylgalactosamine; N-acetylneuraminate; phosphatidate-LD-TAG pool; 3alpha,7alpha-dihydroxy-5beta-cholestanate; 3alpha,7alpha,12alpha-trihydroxy-5beta-cholestanate; 5beta-cholestane-3alpha,7alpha,26-triol; 7alpha-hydroxycholest-4-en-3-one; 7alpha,12alpha-dihydroxycholest-4-en-3-one; 7-Ketolithocholate; 2-oxobutyrate; PPi; NH4+; putrescine; spermidine; phenylpyruvate; tyramine; 2-hydroxyphenylacetate; 4-androstene-3,17-dione; 16alpha-hydroxydehydroepiandrosterone; 5alpha-androstane-3,17-dione; 5alpha-androstane-3alpha,17beta-diol; 2-hydroxyestradiol-17beta; 2-methoxyestrone; 2-methoxyestradiol-17beta; 21-hydroxyallopregnanolone; 11-deoxycortisol; 11-deoxycorticosterone; pregnenolone; allopregnanolone; 17alpha-hydroxyprogesterone; 17alpha-hydroxypregnenolone; 5alpha-pregnane-3,20-dione; pregnenolone sulfate; 17alpha-hydroxypregnenolone sulfate; (18R)-HEPE; 5(S)-HEPE; 5,15-DiHETE; 15-deoxy-prostaglandin J2; 11-dehydro-thromboxane B2; N8-acetylspermidine; tryptamine; N-methylsalsolinol; N-methylhistamine; 1,3-diaminopropane; sphingosine; hexadecenoylcarnitine(9); 5-hydroxytryptophol; 5,10-methylene-THF; protoporphyrin; quinonoid dihydrobiopterin; selenomethionine; N1-acetylspermidine; calcitriol; cocaine; Dopamine-4-O-Glucuronide; Dopamine-3-O-Glucuronide; 5-S-glutathionyl-dopamine; GD3; glucosylceramide pool; GM3; GD2; GD1a; 12-Dehydrocholic acid; 12-Oxodeoxycholic acid; 12oxo-3alpha,7alpha-Dihydroxy-5beta-cholan-24-oic acid; 3-Dehydrochenodeoxychollyc acid; 7oxo-3alpha-hydroxy-5beta-cholan-24-oic acid; 3-Dehydrocholic acid; 3oxo-7alpha,12alpha-Dihydroxy-5beta-cholan-24-oic acid; 3-dehydro-Deoxycholate; 3-dehydro-Lithocholate; 7-Dehydrochenodeoxycholic acid; 7oxo-3alpha-hydroxy-5beta-cholan-24-oic acid; 7-Dehydrocholic acid; 7-Oxodeoxycholic acid; 7oxo-3alpha,12alpha-Dihydroxy-5beta-cholan-24-oic acid; Cholic acid-24glucuronide, CA-24G; Cholic acid 3-sulfate; Chenodeoxycholic acid-24glucuronide, CDCA-24G; Chenodeoxycholic acid-3glucuronide, CDCA-3G; Coprostanol; Deoxycholic acid-24glucuronide, CDA-24G; Deoxycholic acid-3glucuronide, CDA-3G; Deoxycholic acid 3-sulfate; Glycocholic acid 3-sulfate; Glycochenodeoxycholic acid 3-sulfate; Glycodeoxycholic acid 3-sulfate; Glycoursodeoxycholic acid 3-sulfate; Hyocholic acid-24glucuronide, HCA-24G; Hyocholic acid-6glucuronide, HCA-6G; Hyodeoxycholic acid-24glucuronide, HDCA-24G; Hyodeoxycholic acid-6glucuronide, HDCA-6G; Hyocholic acid; gamma-Muricholate; Isochenodeoxycholic acid; 3beta,7alpha-Dihydroxy-5beta-cholanic acid; Isochenodeoxycholic acid; 3beta,7alpha,12alpha-Trihydroxy-5beta-cholanic acid; Lithocholic acid-24glucuronide, CDCA-24G; Lithocholic acid-3glucuronide, CDCA-3G; Lithocholic acid 3-sulfate; Taurocholic acid 3-sulfate; Taurochenodeoxycholic acid 3-sulfate; Taurodeoxycholic acid 3-sulfate; Taurohyocholic acid; N-(3alpha,6alpha,7alpha-Trihydroxy-5beta-cholan-24-oyl)taurine; Tauroursodeoxycholic acid 3-sulfate; Ursocholic acid; 3alpha,7beta,12alpha-Trihydroxy-5beta-cholan-24-oic acid; 3alpha,7beta,12alpha-Trihydroxy-5beta-cholanic acid; 7beta-Hydroxyisocholic acid; 7-Epicholic acid; Ursodeoxycholic acid 3-sulfate; 1'-OH-midazolam; 2-hydroxy-atorvastatin-acid / ortho-hydroxy-atorvastatin acid; 2-hydroxy-atorvastatin-lactone / ortho-hydroxy-atorvastatin lactone; 3'-S-hydroxy-pravastatin; 3'-S-hydroxy-pravastatin-tetranor; 3-alpha-iso-pravastatin; 4-hydroxy-atorvastatin-acid / para-hydroxy-atorvastatin acid; 4-hydroxy-atorvastatin-lactone / para-hydroxy-atorvastatin lactone; 4-OH-midazolam; 3-keto-5,6,-dihydroxy-pravastatin; 5,6-epoxy-3-alpha-iso-pravastatin; 6-epipravastatin; 6'-exomethylene-lovastatin-acid form; 7-hydroxy-3-alpha-iso-pravastatin; acetaminophen/paracetamol; Acetaminophen glucuronide; acetaminophen-glutathione-conjugate; allopurinol; atorvastatin-acid; atorvastatin-lactone; S-carboxy ibuprofen; cerivastatin; cerivastatin-M1; cerivastatin-M23; cerivastatin-M24; cyclosporine; desacyl dehydro-pravastatin; fluvastatin; ibuprofen-R; 3'-hydroxy-iso-delta-4',5'-hydroxy acid form of lovastatin; Losartan; lovastatin lactone form; Midazolam; acetaminophen-mercapturate-conjugate/N-acetyl-cysteine-acetaminophen; pitavastatin; pravastatin; pravastatin glucuronide; rosuvastatin; simvastatin lactone form; simvastatin dihydroxy acid form; sulphate-conjugate-acetaminophen.

Boundary reactions, extracellular, leaves the system: Tacrolimus; triol metabolite of pravastatin; TAG-chylomicron pool; 1,2-diacylglycerol-chylomicron pool; fatty acid-chylomicron pool; 1-acylglycerol-chylomicron pool; 1-acylglycerol-VLDL pool; (10Z)-heptadecenoic acid; (11Z,14Z)-eicosadienoic acid; (11Z,14Z,17Z)-eicosatrienoic acid; (13Z)-eicosenoic acid; (13Z)-octadecenoic acid; (13Z,16Z)-docosadienoic acid; (7Z)-octadecenoic acid; (7Z)-tetradecenoic acid; 10,13,16,19-docosatetraenoic acid; 10,13,16-docosatriynoic acid; 12,15,18,21-tetracosatetraenoic acid; 13,16,19-docosatrienoic acid; 7-palmitoleic acid; 8,11-eicosadienoic acid; 9-eicosenoic acid; 9-heptadecylenic acid; cis-cetoleic acid; henicosanoic acid; mead acid; nonadecylic acid; physeteric acid; tricosanoic acid; tridecylic acid; ximenic acid; bile-PC pool; carbonate; maltoheptaose; maltohexaose; maltopentaose; maltotetraose; guanidine; metformin; fatty acid-LD-PE pool; biomass.